pcLactis_Model (pcLactis): Translation (part 13 of 52)
Organism: Lactococcus cremoris subsp. cremoris MG1363
2300 reactions and 6 genes.

reaction | equation | compartment | EC | gene rule | PMID
R_translation_elongation_TU1G1R_1706_llmg_1418 | 9 A_charged_in_tRNA_Ala_GCA_elongated + A_charged_in_tRNA_Ala_GCC_elongated + A_charged_in_tRNA_Ala_GCG_elongated + 12 A_charged_in_tRNA_Ala_GCU_elongated + C_charged_in_tRNA_Cys_UGC_elongated + 3 C_charged_in_tRNA_Cys_UGU_elongated + 6 D_charged_in_tRNA_Asp_GAC_elongated + 19 D_charged_in_tRNA_Asp_GAU_elongated + 24 E_charged_in_tRNA_Glu_GAA_elongated + 6 E_charged_in_tRNA_Glu_GAG_elongated + 2 F_charged_in_tRNA_Phe_UUC_elongated + 19 F_charged_in_tRNA_Phe_UUU_elongated + 10 G_charged_in_tRNA_Gly_GGA_elongated + G_charged_in_tRNA_Gly_GGC_elongated + 3 G_charged_in_tRNA_Gly_GGG_elongated + 10 G_charged_in_tRNA_Gly_GGU_elongated + 12 H_charged_in_tRNA_His_CAU_elongated + 3 I_charged_in_tRNA_Ile_AUA_elongated + 9 I_charged_in_tRNA_Ile_AUC_elongated + 12 I_charged_in_tRNA_Ile_AUU_elongated + 23 K_charged_in_tRNA_Lys_AAA_elongated + 5 K_charged_in_tRNA_Lys_AAG_elongated + 3 L_charged_in_tRNA_Leu_CUA_elongated + 4 L_charged_in_tRNA_Leu_CUC_elongated + 2 L_charged_in_tRNA_Leu_CUG_elongated + 6 L_charged_in_tRNA_Leu_CUU_elongated + 17 L_charged_in_tRNA_Leu_UUA_elongated + 9 L_charged_in_tRNA_Leu_UUG_elongated + 8 charged_in_tRNA_Met_AUG_elongated + 2 N_charged_in_tRNA_Asn_AAC_elongated + 17 N_charged_in_tRNA_Asn_AAU_elongated + 2 P_charged_in_tRNA_Pro_CCA_elongated + 4 P_charged_in_tRNA_Pro_CCG_elongated + 4 P_charged_in_tRNA_Pro_CCU_elongated + 11 Q_charged_in_tRNA_Gln_CAA_elongated + 4 Q_charged_in_tRNA_Gln_CAG_elongated + 3 R_charged_in_tRNA_Arg_AGA_elongated + 4 R_charged_in_tRNA_Arg_CGA_elongated + 5 R_charged_in_tRNA_Arg_CGC_elongated + 3 R_charged_in_tRNA_Arg_CGU_elongated + 2 S_charged_in_tRNA_Ser_AGC_elongated + 4 S_charged_in_tRNA_Ser_AGU_elongated + 8 S_charged_in_tRNA_Ser_UCA_elongated + S_charged_in_tRNA_Ser_UCG_elongated + 5 S_charged_in_tRNA_Ser_UCU_elongated + 3 T_charged_in_tRNA_Thr_ACA_elongated + 2 T_charged_in_tRNA_Thr_ACC_elongated + 2 T_charged_in_tRNA_Thr_ACG_elongated + 7 T_charged_in_tRNA_Thr_ACU_elongated + 6 V_charged_in_tRNA_Val_GUC_elongated + 4 V_charged_in_tRNA_Val_GUG_elongated + 13 V_charged_in_tRNA_Val_GUU_elongated + W_charged_in_tRNA_Trp_UGG_elongated + Y_charged_in_tRNA_Tyr_UAC_elongated + 20 Y_charged_in_tRNA_Tyr_UAU_elongated + TU1G1R_1706_llmg_1418_initiated => 378 H2O + TU1G1R_1706_llmg_1418_elongated | cytosol | - | ribosome_70S_c | -
R_translation_termination_TU1G1R_1706_llmg_1418 | H2O + GTP C10H12N5O14P3 + TU1G1R_1706_llmg_1418_elongated => H+ + Phosphate + GDP C10H12N5O11P2 + llmg_1418_nascent | cytosol | - | RFRrf_UAA_UAG_Enzyme_c | -
R_translation_elongation_TU1G1R_1712_llmg_1422 | 7 A_charged_in_tRNA_Ala_GCA_elongated + 2 A_charged_in_tRNA_Ala_GCC_elongated + 9 A_charged_in_tRNA_Ala_GCU_elongated + 2 C_charged_in_tRNA_Cys_UGU_elongated + 2 D_charged_in_tRNA_Asp_GAC_elongated + 10 D_charged_in_tRNA_Asp_GAU_elongated + 19 E_charged_in_tRNA_Glu_GAA_elongated + 3 E_charged_in_tRNA_Glu_GAG_elongated + 2 F_charged_in_tRNA_Phe_UUC_elongated + 13 F_charged_in_tRNA_Phe_UUU_elongated + 4 G_charged_in_tRNA_Gly_GGA_elongated + 3 G_charged_in_tRNA_Gly_GGC_elongated + 7 G_charged_in_tRNA_Gly_GGG_elongated + 8 G_charged_in_tRNA_Gly_GGU_elongated + 5 H_charged_in_tRNA_His_CAU_elongated + 3 I_charged_in_tRNA_Ile_AUA_elongated + 3 I_charged_in_tRNA_Ile_AUC_elongated + 11 I_charged_in_tRNA_Ile_AUU_elongated + 13 K_charged_in_tRNA_Lys_AAA_elongated + 3 K_charged_in_tRNA_Lys_AAG_elongated + 3 L_charged_in_tRNA_Leu_CUA_elongated + 2 L_charged_in_tRNA_Leu_CUC_elongated + 5 L_charged_in_tRNA_Leu_CUG_elongated + 4 L_charged_in_tRNA_Leu_CUU_elongated + 9 L_charged_in_tRNA_Leu_UUA_elongated + 2 L_charged_in_tRNA_Leu_UUG_elongated + 6 charged_in_tRNA_Met_AUG_elongated + 4 N_charged_in_tRNA_Asn_AAC_elongated + 19 N_charged_in_tRNA_Asn_AAU_elongated + 5 P_charged_in_tRNA_Pro_CCA_elongated + 2 P_charged_in_tRNA_Pro_CCC_elongated + 5 P_charged_in_tRNA_Pro_CCU_elongated + 7 Q_charged_in_tRNA_Gln_CAA_elongated + 5 Q_charged_in_tRNA_Gln_CAG_elongated + 4 R_charged_in_tRNA_Arg_AGA_elongated + 4 R_charged_in_tRNA_Arg_CGA_elongated + R_charged_in_tRNA_Arg_CGC_elongated + R_charged_in_tRNA_Arg_CGG_elongated + 5 R_charged_in_tRNA_Arg_CGU_elongated + S_charged_in_tRNA_Ser_AGC_elongated + 8 S_charged_in_tRNA_Ser_AGU_elongated + 8 S_charged_in_tRNA_Ser_UCA_elongated + S_charged_in_tRNA_Ser_UCC_elongated + 5 S_charged_in_tRNA_Ser_UCG_elongated + S_charged_in_tRNA_Ser_UCU_elongated + 5 T_charged_in_tRNA_Thr_ACA_elongated + 4 T_charged_in_tRNA_Thr_ACC_elongated + 2 T_charged_in_tRNA_Thr_ACG_elongated + 10 T_charged_in_tRNA_Thr_ACU_elongated + 2 V_charged_in_tRNA_Val_GUA_elongated + 6 V_charged_in_tRNA_Val_GUC_elongated + 3 V_charged_in_tRNA_Val_GUG_elongated + 9 V_charged_in_tRNA_Val_GUU_elongated + 4 W_charged_in_tRNA_Trp_UGG_elongated + Y_charged_in_tRNA_Tyr_UAC_elongated + 12 Y_charged_in_tRNA_Tyr_UAU_elongated + TU1G1R_1712_llmg_1422_initiated => 304 H2O + TU1G1R_1712_llmg_1422_elongated | cytosol | - | ribosome_70S_c | -
R_translation_termination_TU1G1R_1712_llmg_1422 | H2O + GTP C10H12N5O14P3 + TU1G1R_1712_llmg_1422_elongated => H+ + Phosphate + GDP C10H12N5O11P2 + llmg_1422_nascent | cytosol | - | RFRrf_UAA_UAG_Enzyme_c | -
R_translation_elongation_TU1G1R_1714_llmg_1424 | 10 A_charged_in_tRNA_Ala_GCA_elongated + A_charged_in_tRNA_Ala_GCC_elongated + A_charged_in_tRNA_Ala_GCG_elongated + 22 A_charged_in_tRNA_Ala_GCU_elongated + 3 C_charged_in_tRNA_Cys_UGU_elongated + 5 D_charged_in_tRNA_Asp_GAC_elongated + 2 D_charged_in_tRNA_Asp_GAU_elongated + 29 E_charged_in_tRNA_Glu_GAA_elongated + 6 F_charged_in_tRNA_Phe_UUC_elongated + 2 F_charged_in_tRNA_Phe_UUU_elongated + 8 G_charged_in_tRNA_Gly_GGA_elongated + 15 G_charged_in_tRNA_Gly_GGU_elongated + 2 H_charged_in_tRNA_His_CAC_elongated + 16 I_charged_in_tRNA_Ile_AUC_elongated + 3 I_charged_in_tRNA_Ile_AUU_elongated + 15 K_charged_in_tRNA_Lys_AAA_elongated + 2 L_charged_in_tRNA_Leu_CUC_elongated + 10 L_charged_in_tRNA_Leu_CUU_elongated + L_charged_in_tRNA_Leu_UUA_elongated + 7 L_charged_in_tRNA_Leu_UUG_elongated + 4 charged_in_tRNA_Met_AUG_elongated + 7 N_charged_in_tRNA_Asn_AAC_elongated + 5 N_charged_in_tRNA_Asn_AAU_elongated + 4 P_charged_in_tRNA_Pro_CCA_elongated + 4 P_charged_in_tRNA_Pro_CCU_elongated + 5 Q_charged_in_tRNA_Gln_CAA_elongated + 6 R_charged_in_tRNA_Arg_CGU_elongated + 4 S_charged_in_tRNA_Ser_AGC_elongated + 11 S_charged_in_tRNA_Ser_UCA_elongated + S_charged_in_tRNA_Ser_UCU_elongated + 4 T_charged_in_tRNA_Thr_ACA_elongated + 10 T_charged_in_tRNA_Thr_ACU_elongated + 3 V_charged_in_tRNA_Val_GUA_elongated + 12 V_charged_in_tRNA_Val_GUU_elongated + 3 W_charged_in_tRNA_Trp_UGG_elongated + 7 Y_charged_in_tRNA_Tyr_UAC_elongated + Y_charged_in_tRNA_Tyr_UAU_elongated + TU1G1R_1714_llmg_1424_initiated => 251 H2O + TU1G1R_1714_llmg_1424_elongated | cytosol | - | ribosome_70S_c | -
R_translation_termination_TU1G1R_1714_llmg_1424 | H2O + GTP C10H12N5O14P3 + TU1G1R_1714_llmg_1424_elongated => H+ + Phosphate + GDP C10H12N5O11P2 + llmg_1424_nascent | cytosol | - | RFRrf_UAA_UAG_Enzyme_c | -
R_translation_elongation_TU1G1R_1718_llmg_1426 | 21 A_charged_in_tRNA_Ala_GCA_elongated + 10 A_charged_in_tRNA_Ala_GCC_elongated + 5 A_charged_in_tRNA_Ala_GCG_elongated + 21 A_charged_in_tRNA_Ala_GCU_elongated + C_charged_in_tRNA_Cys_UGC_elongated + C_charged_in_tRNA_Cys_UGU_elongated + 5 D_charged_in_tRNA_Asp_GAC_elongated + 16 D_charged_in_tRNA_Asp_GAU_elongated + 30 E_charged_in_tRNA_Glu_GAA_elongated + 3 E_charged_in_tRNA_Glu_GAG_elongated + 4 F_charged_in_tRNA_Phe_UUC_elongated + 23 F_charged_in_tRNA_Phe_UUU_elongated + 21 G_charged_in_tRNA_Gly_GGA_elongated + 11 G_charged_in_tRNA_Gly_GGC_elongated + 9 G_charged_in_tRNA_Gly_GGG_elongated + 38 G_charged_in_tRNA_Gly_GGU_elongated + H_charged_in_tRNA_His_CAC_elongated + 5 H_charged_in_tRNA_His_CAU_elongated + 11 I_charged_in_tRNA_Ile_AUA_elongated + 8 I_charged_in_tRNA_Ile_AUC_elongated + 54 I_charged_in_tRNA_Ile_AUU_elongated + 28 K_charged_in_tRNA_Lys_AAA_elongated + 7 K_charged_in_tRNA_Lys_AAG_elongated + 6 L_charged_in_tRNA_Leu_CUA_elongated + 7 L_charged_in_tRNA_Leu_CUC_elongated + 18 L_charged_in_tRNA_Leu_CUU_elongated + 22 L_charged_in_tRNA_Leu_UUA_elongated + 16 L_charged_in_tRNA_Leu_UUG_elongated + 14 charged_in_tRNA_Met_AUG_elongated + 4 N_charged_in_tRNA_Asn_AAC_elongated + 17 N_charged_in_tRNA_Asn_AAU_elongated + 14 P_charged_in_tRNA_Pro_CCA_elongated + 3 P_charged_in_tRNA_Pro_CCC_elongated + 2 P_charged_in_tRNA_Pro_CCG_elongated + 9 P_charged_in_tRNA_Pro_CCU_elongated + 16 Q_charged_in_tRNA_Gln_CAA_elongated + 2 Q_charged_in_tRNA_Gln_CAG_elongated + 5 R_charged_in_tRNA_Arg_AGA_elongated + R_charged_in_tRNA_Arg_CGA_elongated + R_charged_in_tRNA_Arg_CGG_elongated + 7 R_charged_in_tRNA_Arg_CGU_elongated + 2 S_charged_in_tRNA_Ser_AGC_elongated + 6 S_charged_in_tRNA_Ser_AGU_elongated + 14 S_charged_in_tRNA_Ser_UCA_elongated + S_charged_in_tRNA_Ser_UCC_elongated + 2 S_charged_in_tRNA_Ser_UCG_elongated + 13 S_charged_in_tRNA_Ser_UCU_elongated + 15 T_charged_in_tRNA_Thr_ACA_elongated + 2 T_charged_in_tRNA_Thr_ACC_elongated + 6 T_charged_in_tRNA_Thr_ACG_elongated + 16 T_charged_in_tRNA_Thr_ACU_elongated + 15 V_charged_in_tRNA_Val_GUA_elongated + 11 V_charged_in_tRNA_Val_GUC_elongated + 5 V_charged_in_tRNA_Val_GUG_elongated + 28 V_charged_in_tRNA_Val_GUU_elongated + 6 W_charged_in_tRNA_Trp_UGG_elongated + Y_charged_in_tRNA_Tyr_UAC_elongated + 9 Y_charged_in_tRNA_Tyr_UAU_elongated + TU1G1R_1718_llmg_1426_initiated => 649 H2O + TU1G1R_1718_llmg_1426_elongated | cytosol | - | ribosome_70S_c | -
R_translation_termination_TU1G1R_1718_llmg_1426 | H2O + GTP C10H12N5O14P3 + TU1G1R_1718_llmg_1426_elongated => H+ + Phosphate + GDP C10H12N5O11P2 + llmg_1426_nascent | cytosol | - | RFRrf_UAA_UAG_Enzyme_c | -
R_translation_elongation_TU1G1R_1718_llmg_1427 | 12 A_charged_in_tRNA_Ala_GCA_elongated + 2 A_charged_in_tRNA_Ala_GCC_elongated + 3 A_charged_in_tRNA_Ala_GCG_elongated + 13 A_charged_in_tRNA_Ala_GCU_elongated + 5 C_charged_in_tRNA_Cys_UGU_elongated + 6 D_charged_in_tRNA_Asp_GAC_elongated + 10 D_charged_in_tRNA_Asp_GAU_elongated + 25 E_charged_in_tRNA_Glu_GAA_elongated + 2 E_charged_in_tRNA_Glu_GAG_elongated + F_charged_in_tRNA_Phe_UUC_elongated + 6 F_charged_in_tRNA_Phe_UUU_elongated + 9 G_charged_in_tRNA_Gly_GGA_elongated + G_charged_in_tRNA_Gly_GGC_elongated + 3 G_charged_in_tRNA_Gly_GGG_elongated + 10 G_charged_in_tRNA_Gly_GGU_elongated + H_charged_in_tRNA_His_CAU_elongated + I_charged_in_tRNA_Ile_AUA_elongated + 3 I_charged_in_tRNA_Ile_AUC_elongated + 16 I_charged_in_tRNA_Ile_AUU_elongated + 17 K_charged_in_tRNA_Lys_AAA_elongated + 4 K_charged_in_tRNA_Lys_AAG_elongated + 4 L_charged_in_tRNA_Leu_CUA_elongated + L_charged_in_tRNA_Leu_CUC_elongated + 3 L_charged_in_tRNA_Leu_CUG_elongated + 6 L_charged_in_tRNA_Leu_CUU_elongated + 10 L_charged_in_tRNA_Leu_UUA_elongated + 6 L_charged_in_tRNA_Leu_UUG_elongated + 9 charged_in_tRNA_Met_AUG_elongated + 4 N_charged_in_tRNA_Asn_AAC_elongated + 15 N_charged_in_tRNA_Asn_AAU_elongated + 6 P_charged_in_tRNA_Pro_CCA_elongated + P_charged_in_tRNA_Pro_CCG_elongated + P_charged_in_tRNA_Pro_CCU_elongated + 6 Q_charged_in_tRNA_Gln_CAA_elongated + 2 R_charged_in_tRNA_Arg_AGA_elongated + 4 R_charged_in_tRNA_Arg_CGA_elongated + R_charged_in_tRNA_Arg_CGC_elongated + 3 R_charged_in_tRNA_Arg_CGU_elongated + S_charged_in_tRNA_Ser_AGC_elongated + 4 S_charged_in_tRNA_Ser_AGU_elongated + 8 S_charged_in_tRNA_Ser_UCA_elongated + 2 S_charged_in_tRNA_Ser_UCU_elongated + 11 T_charged_in_tRNA_Thr_ACA_elongated + T_charged_in_tRNA_Thr_ACC_elongated + T_charged_in_tRNA_Thr_ACG_elongated + 7 T_charged_in_tRNA_Thr_ACU_elongated + 4 V_charged_in_tRNA_Val_GUA_elongated + 5 V_charged_in_tRNA_Val_GUC_elongated + 3 V_charged_in_tRNA_Val_GUG_elongated + 11 V_charged_in_tRNA_Val_GUU_elongated + 6 Y_charged_in_tRNA_Tyr_UAU_elongated + TU1G1R_1718_llmg_1427_initiated => 296 H2O + TU1G1R_1718_llmg_1427_elongated | cytosol | - | ribosome_70S_c | -
R_translation_termination_TU1G1R_1718_llmg_1427 | H2O + GTP C10H12N5O14P3 + TU1G1R_1718_llmg_1427_elongated => H+ + Phosphate + GDP C10H12N5O11P2 + llmg_1427_nascent | cytosol | - | RFRrf_UAA_UAG_Enzyme_c | -
R_translation_elongation_TU1G1R_1720_llmg_1429 | 12 A_charged_in_tRNA_Ala_GCA_elongated + 5 A_charged_in_tRNA_Ala_GCC_elongated + 20 A_charged_in_tRNA_Ala_GCU_elongated + C_charged_in_tRNA_Cys_UGC_elongated + 8 D_charged_in_tRNA_Asp_GAC_elongated + 10 D_charged_in_tRNA_Asp_GAU_elongated + 16 E_charged_in_tRNA_Glu_GAA_elongated + 5 E_charged_in_tRNA_Glu_GAG_elongated + 3 F_charged_in_tRNA_Phe_UUC_elongated + 7 F_charged_in_tRNA_Phe_UUU_elongated + 7 G_charged_in_tRNA_Gly_GGA_elongated + 2 G_charged_in_tRNA_Gly_GGC_elongated + 3 G_charged_in_tRNA_Gly_GGG_elongated + 8 G_charged_in_tRNA_Gly_GGU_elongated + H_charged_in_tRNA_His_CAC_elongated + 6 H_charged_in_tRNA_His_CAU_elongated + I_charged_in_tRNA_Ile_AUA_elongated + 7 I_charged_in_tRNA_Ile_AUC_elongated + 17 I_charged_in_tRNA_Ile_AUU_elongated + 16 K_charged_in_tRNA_Lys_AAA_elongated + 2 K_charged_in_tRNA_Lys_AAG_elongated + 2 L_charged_in_tRNA_Leu_CUA_elongated + L_charged_in_tRNA_Leu_CUC_elongated + L_charged_in_tRNA_Leu_CUG_elongated + 6 L_charged_in_tRNA_Leu_CUU_elongated + 17 L_charged_in_tRNA_Leu_UUA_elongated + 5 L_charged_in_tRNA_Leu_UUG_elongated + 4 charged_in_tRNA_Met_AUG_elongated + 4 N_charged_in_tRNA_Asn_AAC_elongated + 15 N_charged_in_tRNA_Asn_AAU_elongated + 5 P_charged_in_tRNA_Pro_CCA_elongated + P_charged_in_tRNA_Pro_CCC_elongated + 2 P_charged_in_tRNA_Pro_CCG_elongated + 5 P_charged_in_tRNA_Pro_CCU_elongated + 8 Q_charged_in_tRNA_Gln_CAA_elongated + Q_charged_in_tRNA_Gln_CAG_elongated + R_charged_in_tRNA_Arg_AGA_elongated + 5 R_charged_in_tRNA_Arg_CGA_elongated + 2 R_charged_in_tRNA_Arg_CGG_elongated + 4 R_charged_in_tRNA_Arg_CGU_elongated + S_charged_in_tRNA_Ser_AGC_elongated + 7 S_charged_in_tRNA_Ser_AGU_elongated + 6 S_charged_in_tRNA_Ser_UCA_elongated + 3 S_charged_in_tRNA_Ser_UCC_elongated + S_charged_in_tRNA_Ser_UCG_elongated + 3 S_charged_in_tRNA_Ser_UCU_elongated + 11 T_charged_in_tRNA_Thr_ACA_elongated + 2 T_charged_in_tRNA_Thr_ACC_elongated + T_charged_in_tRNA_Thr_ACG_elongated + 5 T_charged_in_tRNA_Thr_ACU_elongated + 7 V_charged_in_tRNA_Val_GUA_elongated + 2 V_charged_in_tRNA_Val_GUC_elongated + V_charged_in_tRNA_Val_GUG_elongated + 15 V_charged_in_tRNA_Val_GUU_elongated + 2 W_charged_in_tRNA_Trp_UGG_elongated + 2 Y_charged_in_tRNA_Tyr_UAC_elongated + 7 Y_charged_in_tRNA_Tyr_UAU_elongated + TU1G1R_1720_llmg_1429_initiated => 322 H2O + TU1G1R_1720_llmg_1429_elongated | cytosol | - | ribosome_70S_c | -
R_translation_termination_TU1G1R_1720_llmg_1429 | H2O + GTP C10H12N5O14P3 + TU1G1R_1720_llmg_1429_elongated => H+ + Phosphate + GDP C10H12N5O11P2 + llmg_1429_nascent | cytosol | - | RFRrf_UAA_UAG_Enzyme_c | -
R_translation_elongation_TU1G1R_1722_llmg_1430 | 7 A_charged_in_tRNA_Ala_GCA_elongated + A_charged_in_tRNA_Ala_GCC_elongated + 4 A_charged_in_tRNA_Ala_GCG_elongated + 9 A_charged_in_tRNA_Ala_GCU_elongated + C_charged_in_tRNA_Cys_UGU_elongated + 4 D_charged_in_tRNA_Asp_GAC_elongated + 18 D_charged_in_tRNA_Asp_GAU_elongated + 22 E_charged_in_tRNA_Glu_GAA_elongated + 3 E_charged_in_tRNA_Glu_GAG_elongated + 23 F_charged_in_tRNA_Phe_UUU_elongated + 5 G_charged_in_tRNA_Gly_GGA_elongated + 6 G_charged_in_tRNA_Gly_GGC_elongated + 3 G_charged_in_tRNA_Gly_GGG_elongated + 7 G_charged_in_tRNA_Gly_GGU_elongated + 2 H_charged_in_tRNA_His_CAC_elongated + 5 H_charged_in_tRNA_His_CAU_elongated + 2 I_charged_in_tRNA_Ile_AUA_elongated + 3 I_charged_in_tRNA_Ile_AUC_elongated + 13 I_charged_in_tRNA_Ile_AUU_elongated + 20 K_charged_in_tRNA_Lys_AAA_elongated + 3 K_charged_in_tRNA_Lys_AAG_elongated + 6 L_charged_in_tRNA_Leu_CUA_elongated + 3 L_charged_in_tRNA_Leu_CUC_elongated + L_charged_in_tRNA_Leu_CUG_elongated + 4 L_charged_in_tRNA_Leu_CUU_elongated + 10 L_charged_in_tRNA_Leu_UUA_elongated + 3 L_charged_in_tRNA_Leu_UUG_elongated + 6 charged_in_tRNA_Met_AUG_elongated + N_charged_in_tRNA_Asn_AAC_elongated + 10 N_charged_in_tRNA_Asn_AAU_elongated + 5 P_charged_in_tRNA_Pro_CCA_elongated + 2 P_charged_in_tRNA_Pro_CCU_elongated + 7 Q_charged_in_tRNA_Gln_CAA_elongated + 2 Q_charged_in_tRNA_Gln_CAG_elongated + 5 R_charged_in_tRNA_Arg_AGA_elongated + 3 R_charged_in_tRNA_Arg_CGA_elongated + R_charged_in_tRNA_Arg_CGC_elongated + 2 R_charged_in_tRNA_Arg_CGG_elongated + R_charged_in_tRNA_Arg_CGU_elongated + S_charged_in_tRNA_Ser_AGC_elongated + S_charged_in_tRNA_Ser_AGU_elongated + 5 S_charged_in_tRNA_Ser_UCA_elongated + 4 S_charged_in_tRNA_Ser_UCU_elongated + 6 T_charged_in_tRNA_Thr_ACA_elongated + 6 T_charged_in_tRNA_Thr_ACC_elongated + 2 T_charged_in_tRNA_Thr_ACG_elongated + 7 T_charged_in_tRNA_Thr_ACU_elongated + 5 V_charged_in_tRNA_Val_GUA_elongated + 4 V_charged_in_tRNA_Val_GUC_elongated + 2 V_charged_in_tRNA_Val_GUG_elongated + 11 V_charged_in_tRNA_Val_GUU_elongated + W_charged_in_tRNA_Trp_UGG_elongated + 11 Y_charged_in_tRNA_Tyr_UAU_elongated + TU1G1R_1722_llmg_1430_initiated => 299 H2O + TU1G1R_1722_llmg_1430_elongated | cytosol | - | ribosome_70S_c | -
R_translation_termination_TU1G1R_1722_llmg_1430 | H2O + GTP C10H12N5O14P3 + TU1G1R_1722_llmg_1430_elongated => H+ + Phosphate + GDP C10H12N5O11P2 + llmg_1430_nascent | cytosol | - | RFRrf_UAA_UAG_Enzyme_c | -
R_translation_elongation_TU1G1R_1722_llmg_1431 | 8 A_charged_in_tRNA_Ala_GCA_elongated + A_charged_in_tRNA_Ala_GCC_elongated + 5 A_charged_in_tRNA_Ala_GCG_elongated + 11 A_charged_in_tRNA_Ala_GCU_elongated + C_charged_in_tRNA_Cys_UGU_elongated + 3 D_charged_in_tRNA_Asp_GAC_elongated + 12 D_charged_in_tRNA_Asp_GAU_elongated + 20 E_charged_in_tRNA_Glu_GAA_elongated + 5 E_charged_in_tRNA_Glu_GAG_elongated + F_charged_in_tRNA_Phe_UUC_elongated + 9 F_charged_in_tRNA_Phe_UUU_elongated + 5 G_charged_in_tRNA_Gly_GGA_elongated + 5 G_charged_in_tRNA_Gly_GGC_elongated + 5 G_charged_in_tRNA_Gly_GGG_elongated + 8 G_charged_in_tRNA_Gly_GGU_elongated + H_charged_in_tRNA_His_CAC_elongated + 3 H_charged_in_tRNA_His_CAU_elongated + 4 I_charged_in_tRNA_Ile_AUA_elongated + 2 I_charged_in_tRNA_Ile_AUC_elongated + 15 I_charged_in_tRNA_Ile_AUU_elongated + 27 K_charged_in_tRNA_Lys_AAA_elongated + 6 K_charged_in_tRNA_Lys_AAG_elongated + 3 L_charged_in_tRNA_Leu_CUG_elongated + 3 L_charged_in_tRNA_Leu_CUU_elongated + 16 L_charged_in_tRNA_Leu_UUA_elongated + 7 L_charged_in_tRNA_Leu_UUG_elongated + 6 charged_in_tRNA_Met_AUG_elongated + 2 N_charged_in_tRNA_Asn_AAC_elongated + 13 N_charged_in_tRNA_Asn_AAU_elongated + 5 P_charged_in_tRNA_Pro_CCA_elongated + P_charged_in_tRNA_Pro_CCC_elongated + 2 P_charged_in_tRNA_Pro_CCG_elongated + 3 P_charged_in_tRNA_Pro_CCU_elongated + 5 Q_charged_in_tRNA_Gln_CAA_elongated + 4 Q_charged_in_tRNA_Gln_CAG_elongated + 3 R_charged_in_tRNA_Arg_AGA_elongated + R_charged_in_tRNA_Arg_AGG_elongated + R_charged_in_tRNA_Arg_CGA_elongated + 2 R_charged_in_tRNA_Arg_CGG_elongated + 3 R_charged_in_tRNA_Arg_CGU_elongated + 2 S_charged_in_tRNA_Ser_AGC_elongated + 6 S_charged_in_tRNA_Ser_AGU_elongated + 5 S_charged_in_tRNA_Ser_UCA_elongated + 4 S_charged_in_tRNA_Ser_UCG_elongated + 6 S_charged_in_tRNA_Ser_UCU_elongated + 10 T_charged_in_tRNA_Thr_ACA_elongated + 2 T_charged_in_tRNA_Thr_ACC_elongated + 4 T_charged_in_tRNA_Thr_ACG_elongated + 10 T_charged_in_tRNA_Thr_ACU_elongated + 7 V_charged_in_tRNA_Val_GUA_elongated + 9 V_charged_in_tRNA_Val_GUC_elongated + V_charged_in_tRNA_Val_GUG_elongated + 9 V_charged_in_tRNA_Val_GUU_elongated + 4 W_charged_in_tRNA_Trp_UGG_elongated + 2 Y_charged_in_tRNA_Tyr_UAC_elongated + 11 Y_charged_in_tRNA_Tyr_UAU_elongated + TU1G1R_1722_llmg_1431_initiated => 329 H2O + TU1G1R_1722_llmg_1431_elongated | cytosol | - | ribosome_70S_c | -
R_translation_termination_TU1G1R_1722_llmg_1431 | H2O + GTP C10H12N5O14P3 + TU1G1R_1722_llmg_1431_elongated => H+ + Phosphate + GDP C10H12N5O11P2 + llmg_1431_nascent | cytosol | - | RFRrf_UGA_Enzyme_c | -
R_translation_elongation_TU1G1R_172_llmg_0125 | 7 A_charged_in_tRNA_Ala_GCA_elongated + 2 A_charged_in_tRNA_Ala_GCC_elongated + 4 A_charged_in_tRNA_Ala_GCG_elongated + 6 A_charged_in_tRNA_Ala_GCU_elongated + 2 C_charged_in_tRNA_Cys_UGU_elongated + 5 D_charged_in_tRNA_Asp_GAC_elongated + 22 D_charged_in_tRNA_Asp_GAU_elongated + 26 E_charged_in_tRNA_Glu_GAA_elongated + 2 E_charged_in_tRNA_Glu_GAG_elongated + 4 F_charged_in_tRNA_Phe_UUC_elongated + 6 F_charged_in_tRNA_Phe_UUU_elongated + 8 G_charged_in_tRNA_Gly_GGA_elongated + 5 G_charged_in_tRNA_Gly_GGC_elongated + G_charged_in_tRNA_Gly_GGG_elongated + 11 G_charged_in_tRNA_Gly_GGU_elongated + 2 H_charged_in_tRNA_His_CAC_elongated + 7 H_charged_in_tRNA_His_CAU_elongated + 2 I_charged_in_tRNA_Ile_AUA_elongated + 8 I_charged_in_tRNA_Ile_AUC_elongated + 17 I_charged_in_tRNA_Ile_AUU_elongated + 22 K_charged_in_tRNA_Lys_AAA_elongated + 5 K_charged_in_tRNA_Lys_AAG_elongated + L_charged_in_tRNA_Leu_CUA_elongated + 3 L_charged_in_tRNA_Leu_CUC_elongated + 2 L_charged_in_tRNA_Leu_CUG_elongated + 8 L_charged_in_tRNA_Leu_CUU_elongated + 3 L_charged_in_tRNA_Leu_UUA_elongated + 13 L_charged_in_tRNA_Leu_UUG_elongated + 11 charged_in_tRNA_Met_AUG_elongated + 6 N_charged_in_tRNA_Asn_AAC_elongated + 14 N_charged_in_tRNA_Asn_AAU_elongated + 8 P_charged_in_tRNA_Pro_CCA_elongated + 5 P_charged_in_tRNA_Pro_CCU_elongated + 15 Q_charged_in_tRNA_Gln_CAA_elongated + R_charged_in_tRNA_Arg_CGA_elongated + 3 R_charged_in_tRNA_Arg_CGC_elongated + R_charged_in_tRNA_Arg_CGG_elongated + 12 R_charged_in_tRNA_Arg_CGU_elongated + S_charged_in_tRNA_Ser_AGC_elongated + 3 S_charged_in_tRNA_Ser_AGU_elongated + 6 S_charged_in_tRNA_Ser_UCA_elongated + S_charged_in_tRNA_Ser_UCG_elongated + 3 S_charged_in_tRNA_Ser_UCU_elongated + 7 T_charged_in_tRNA_Thr_ACA_elongated + T_charged_in_tRNA_Thr_ACC_elongated + T_charged_in_tRNA_Thr_ACG_elongated + 8 T_charged_in_tRNA_Thr_ACU_elongated + 4 V_charged_in_tRNA_Val_GUA_elongated + 5 V_charged_in_tRNA_Val_GUC_elongated + V_charged_in_tRNA_Val_GUG_elongated + 8 V_charged_in_tRNA_Val_GUU_elongated + 2 W_charged_in_tRNA_Trp_UGG_elongated + 6 Y_charged_in_tRNA_Tyr_UAC_elongated + 7 Y_charged_in_tRNA_Tyr_UAU_elongated + TU1G1R_172_llmg_0125_initiated => 344 H2O + TU1G1R_172_llmg_0125_elongated | cytosol | - | ribosome_70S_c | -
R_translation_termination_TU1G1R_172_llmg_0125 | H2O + GTP C10H12N5O14P3 + TU1G1R_172_llmg_0125_elongated => H+ + Phosphate + GDP C10H12N5O11P2 + llmg_0125_nascent | cytosol | - | RFRrf_UAA_UAG_Enzyme_c | -
R_translation_elongation_TU1G1R_1736_llmg_1441 | 15 A_charged_in_tRNA_Ala_GCA_elongated + 4 A_charged_in_tRNA_Ala_GCC_elongated + 4 A_charged_in_tRNA_Ala_GCG_elongated + 19 A_charged_in_tRNA_Ala_GCU_elongated + C_charged_in_tRNA_Cys_UGU_elongated + 6 D_charged_in_tRNA_Asp_GAC_elongated + 24 D_charged_in_tRNA_Asp_GAU_elongated + 22 E_charged_in_tRNA_Glu_GAA_elongated + 2 E_charged_in_tRNA_Glu_GAG_elongated + 3 F_charged_in_tRNA_Phe_UUC_elongated + 8 F_charged_in_tRNA_Phe_UUU_elongated + 24 G_charged_in_tRNA_Gly_GGA_elongated + 9 G_charged_in_tRNA_Gly_GGC_elongated + 5 G_charged_in_tRNA_Gly_GGG_elongated + 23 G_charged_in_tRNA_Gly_GGU_elongated + 3 H_charged_in_tRNA_His_CAC_elongated + 4 H_charged_in_tRNA_His_CAU_elongated + 3 I_charged_in_tRNA_Ile_AUA_elongated + 7 I_charged_in_tRNA_Ile_AUC_elongated + 22 I_charged_in_tRNA_Ile_AUU_elongated + 44 K_charged_in_tRNA_Lys_AAA_elongated + 5 K_charged_in_tRNA_Lys_AAG_elongated + 7 L_charged_in_tRNA_Leu_CUC_elongated + 4 L_charged_in_tRNA_Leu_CUG_elongated + 8 L_charged_in_tRNA_Leu_CUU_elongated + 9 L_charged_in_tRNA_Leu_UUA_elongated + 3 L_charged_in_tRNA_Leu_UUG_elongated + 12 charged_in_tRNA_Met_AUG_elongated + 6 N_charged_in_tRNA_Asn_AAC_elongated + 21 N_charged_in_tRNA_Asn_AAU_elongated + 6 P_charged_in_tRNA_Pro_CCA_elongated + 2 P_charged_in_tRNA_Pro_CCG_elongated + 2 P_charged_in_tRNA_Pro_CCU_elongated + 13 Q_charged_in_tRNA_Gln_CAA_elongated + Q_charged_in_tRNA_Gln_CAG_elongated + R_charged_in_tRNA_Arg_AGA_elongated + 2 R_charged_in_tRNA_Arg_CGA_elongated + R_charged_in_tRNA_Arg_CGC_elongated + 7 R_charged_in_tRNA_Arg_CGU_elongated + S_charged_in_tRNA_Ser_AGC_elongated + 6 S_charged_in_tRNA_Ser_AGU_elongated + 17 S_charged_in_tRNA_Ser_UCA_elongated + 3 S_charged_in_tRNA_Ser_UCG_elongated + 13 S_charged_in_tRNA_Ser_UCU_elongated + 21 T_charged_in_tRNA_Thr_ACA_elongated + 4 T_charged_in_tRNA_Thr_ACC_elongated + T_charged_in_tRNA_Thr_ACG_elongated + 16 T_charged_in_tRNA_Thr_ACU_elongated + 19 V_charged_in_tRNA_Val_GUA_elongated + 6 V_charged_in_tRNA_Val_GUC_elongated + V_charged_in_tRNA_Val_GUG_elongated + 14 V_charged_in_tRNA_Val_GUU_elongated + 3 W_charged_in_tRNA_Trp_UGG_elongated + Y_charged_in_tRNA_Tyr_UAC_elongated + 13 Y_charged_in_tRNA_Tyr_UAU_elongated + TU1G1R_1736_llmg_1441_initiated => 501 H2O + TU1G1R_1736_llmg_1441_elongated | cytosol | - | ribosome_70S_c | -
R_translation_termination_TU1G1R_1736_llmg_1441 | H2O + GTP C10H12N5O14P3 + TU1G1R_1736_llmg_1441_elongated => H+ + Phosphate + GDP C10H12N5O11P2 + llmg_1441_nascent | cytosol | - | RFRrf_UAA_UAG_Enzyme_c | -
R_translation_elongation_TU1G1R_1746_llmg_1450 | 6 A_charged_in_tRNA_Ala_GCA_elongated + 2 A_charged_in_tRNA_Ala_GCC_elongated + A_charged_in_tRNA_Ala_GCG_elongated + 10 A_charged_in_tRNA_Ala_GCU_elongated + C_charged_in_tRNA_Cys_UGU_elongated + 7 D_charged_in_tRNA_Asp_GAC_elongated + 19 D_charged_in_tRNA_Asp_GAU_elongated + 12 E_charged_in_tRNA_Glu_GAA_elongated + 2 E_charged_in_tRNA_Glu_GAG_elongated + 6 F_charged_in_tRNA_Phe_UUU_elongated + 7 G_charged_in_tRNA_Gly_GGA_elongated + 4 G_charged_in_tRNA_Gly_GGC_elongated + 5 G_charged_in_tRNA_Gly_GGG_elongated + 12 G_charged_in_tRNA_Gly_GGU_elongated + H_charged_in_tRNA_His_CAC_elongated + 4 H_charged_in_tRNA_His_CAU_elongated + 3 I_charged_in_tRNA_Ile_AUA_elongated + 8 I_charged_in_tRNA_Ile_AUC_elongated + 21 I_charged_in_tRNA_Ile_AUU_elongated + 37 K_charged_in_tRNA_Lys_AAA_elongated + 4 K_charged_in_tRNA_Lys_AAG_elongated + 2 L_charged_in_tRNA_Leu_CUA_elongated + L_charged_in_tRNA_Leu_CUC_elongated + 3 L_charged_in_tRNA_Leu_CUG_elongated + 3 L_charged_in_tRNA_Leu_CUU_elongated + 15 L_charged_in_tRNA_Leu_UUA_elongated + 5 L_charged_in_tRNA_Leu_UUG_elongated + 7 charged_in_tRNA_Met_AUG_elongated + 3 N_charged_in_tRNA_Asn_AAC_elongated + 23 N_charged_in_tRNA_Asn_AAU_elongated + 4 P_charged_in_tRNA_Pro_CCA_elongated + P_charged_in_tRNA_Pro_CCC_elongated + 2 P_charged_in_tRNA_Pro_CCG_elongated + 5 P_charged_in_tRNA_Pro_CCU_elongated + 8 Q_charged_in_tRNA_Gln_CAA_elongated + Q_charged_in_tRNA_Gln_CAG_elongated + R_charged_in_tRNA_Arg_AGA_elongated + R_charged_in_tRNA_Arg_CGC_elongated + 3 R_charged_in_tRNA_Arg_CGU_elongated + 3 S_charged_in_tRNA_Ser_AGC_elongated + 8 S_charged_in_tRNA_Ser_AGU_elongated + 11 S_charged_in_tRNA_Ser_UCA_elongated + 2 S_charged_in_tRNA_Ser_UCG_elongated + 4 S_charged_in_tRNA_Ser_UCU_elongated + 7 T_charged_in_tRNA_Thr_ACA_elongated + 6 T_charged_in_tRNA_Thr_ACC_elongated + 3 T_charged_in_tRNA_Thr_ACG_elongated + 9 T_charged_in_tRNA_Thr_ACU_elongated + 3 V_charged_in_tRNA_Val_GUA_elongated + 7 V_charged_in_tRNA_Val_GUC_elongated + 4 V_charged_in_tRNA_Val_GUG_elongated + 12 V_charged_in_tRNA_Val_GUU_elongated + 3 W_charged_in_tRNA_Trp_UGG_elongated + 3 Y_charged_in_tRNA_Tyr_UAC_elongated + 15 Y_charged_in_tRNA_Tyr_UAU_elongated + TU1G1R_1746_llmg_1450_initiated => 360 H2O + TU1G1R_1746_llmg_1450_elongated | cytosol | - | ribosome_70S_c | -
R_translation_termination_TU1G1R_1746_llmg_1450 | H2O + GTP C10H12N5O14P3 + TU1G1R_1746_llmg_1450_elongated => H+ + Phosphate + GDP C10H12N5O11P2 + llmg_1450_nascent | cytosol | - | RFRrf_UAA_UAG_Enzyme_c | -
R_translation_elongation_TU1G1R_174_llmg_0126 | 7 A_charged_in_tRNA_Ala_GCA_elongated + 6 A_charged_in_tRNA_Ala_GCU_elongated + 3 D_charged_in_tRNA_Asp_GAC_elongated + D_charged_in_tRNA_Asp_GAU_elongated + 8 E_charged_in_tRNA_Glu_GAA_elongated + 2 F_charged_in_tRNA_Phe_UUC_elongated + G_charged_in_tRNA_Gly_GGA_elongated + G_charged_in_tRNA_Gly_GGC_elongated + 6 G_charged_in_tRNA_Gly_GGU_elongated + H_charged_in_tRNA_His_CAC_elongated + H_charged_in_tRNA_His_CAU_elongated + 6 I_charged_in_tRNA_Ile_AUC_elongated + I_charged_in_tRNA_Ile_AUU_elongated + 6 K_charged_in_tRNA_Lys_AAA_elongated + 2 L_charged_in_tRNA_Leu_CUC_elongated + 2 L_charged_in_tRNA_Leu_CUU_elongated + 2 L_charged_in_tRNA_Leu_UUG_elongated + 3 charged_in_tRNA_Met_AUG_elongated + N_charged_in_tRNA_Asn_AAC_elongated + P_charged_in_tRNA_Pro_CCA_elongated + 2 Q_charged_in_tRNA_Gln_CAA_elongated + R_charged_in_tRNA_Arg_CGU_elongated + 6 S_charged_in_tRNA_Ser_UCA_elongated + S_charged_in_tRNA_Ser_UCU_elongated + 5 T_charged_in_tRNA_Thr_ACA_elongated + 4 T_charged_in_tRNA_Thr_ACU_elongated + V_charged_in_tRNA_Val_GUA_elongated + V_charged_in_tRNA_Val_GUG_elongated + 4 V_charged_in_tRNA_Val_GUU_elongated + Y_charged_in_tRNA_Tyr_UAC_elongated + TU1G1R_174_llmg_0126_initiated => 87 H2O + TU1G1R_174_llmg_0126_elongated | cytosol | - | ribosome_70S_c | -
R_translation_termination_TU1G1R_174_llmg_0126 | H2O + GTP C10H12N5O14P3 + TU1G1R_174_llmg_0126_elongated => H+ + Phosphate + GDP C10H12N5O11P2 + llmg_0126_nascent | cytosol | - | RFRrf_UAA_UAG_Enzyme_c | -
R_translation_elongation_TU1G1R_174_llmg_0127 | 29 A_charged_in_tRNA_Ala_GCA_elongated + 4 A_charged_in_tRNA_Ala_GCC_elongated + A_charged_in_tRNA_Ala_GCG_elongated + 40 A_charged_in_tRNA_Ala_GCU_elongated + 2 C_charged_in_tRNA_Cys_UGU_elongated + 20 D_charged_in_tRNA_Asp_GAC_elongated + 18 D_charged_in_tRNA_Asp_GAU_elongated + 44 E_charged_in_tRNA_Glu_GAA_elongated + 4 E_charged_in_tRNA_Glu_GAG_elongated + 11 F_charged_in_tRNA_Phe_UUC_elongated + 7 F_charged_in_tRNA_Phe_UUU_elongated + 9 G_charged_in_tRNA_Gly_GGA_elongated + 2 G_charged_in_tRNA_Gly_GGC_elongated + G_charged_in_tRNA_Gly_GGG_elongated + 24 G_charged_in_tRNA_Gly_GGU_elongated + 4 H_charged_in_tRNA_His_CAC_elongated + 3 H_charged_in_tRNA_His_CAU_elongated + I_charged_in_tRNA_Ile_AUA_elongated + 16 I_charged_in_tRNA_Ile_AUC_elongated + 16 I_charged_in_tRNA_Ile_AUU_elongated + 29 K_charged_in_tRNA_Lys_AAA_elongated + 6 K_charged_in_tRNA_Lys_AAG_elongated + 7 L_charged_in_tRNA_Leu_CUC_elongated + 29 L_charged_in_tRNA_Leu_CUU_elongated + L_charged_in_tRNA_Leu_UUA_elongated + 18 L_charged_in_tRNA_Leu_UUG_elongated + 27 charged_in_tRNA_Met_AUG_elongated + 6 N_charged_in_tRNA_Asn_AAC_elongated + 11 N_charged_in_tRNA_Asn_AAU_elongated + 15 P_charged_in_tRNA_Pro_CCA_elongated + 4 P_charged_in_tRNA_Pro_CCU_elongated + 20 Q_charged_in_tRNA_Gln_CAA_elongated + R_charged_in_tRNA_Arg_CGC_elongated + 18 R_charged_in_tRNA_Arg_CGU_elongated + 5 S_charged_in_tRNA_Ser_AGC_elongated + S_charged_in_tRNA_Ser_AGU_elongated + 11 S_charged_in_tRNA_Ser_UCA_elongated + S_charged_in_tRNA_Ser_UCG_elongated + 12 S_charged_in_tRNA_Ser_UCU_elongated + 24 T_charged_in_tRNA_Thr_ACA_elongated + T_charged_in_tRNA_Thr_ACC_elongated + 13 T_charged_in_tRNA_Thr_ACU_elongated + 15 V_charged_in_tRNA_Val_GUA_elongated + 4 V_charged_in_tRNA_Val_GUC_elongated + 21 V_charged_in_tRNA_Val_GUU_elongated + 3 W_charged_in_tRNA_Trp_UGG_elongated + 6 Y_charged_in_tRNA_Tyr_UAC_elongated + 9 Y_charged_in_tRNA_Tyr_UAU_elongated + TU1G1R_174_llmg_0127_initiated => 574 H2O + TU1G1R_174_llmg_0127_elongated | cytosol | - | ribosome_70S_c | -
R_translation_termination_TU1G1R_174_llmg_0127 | H2O + GTP C10H12N5O14P3 + TU1G1R_174_llmg_0127_elongated => H+ + Phosphate + GDP C10H12N5O11P2 + llmg_0127_nascent | cytosol | - | RFRrf_UAA_UAG_Enzyme_c | -
R_translation_elongation_TU1G1R_1754_llmg_1455 | 8 A_charged_in_tRNA_Ala_GCA_elongated + 4 A_charged_in_tRNA_Ala_GCC_elongated + 2 A_charged_in_tRNA_Ala_GCG_elongated + 9 A_charged_in_tRNA_Ala_GCU_elongated + C_charged_in_tRNA_Cys_UGC_elongated + 2 C_charged_in_tRNA_Cys_UGU_elongated + 4 D_charged_in_tRNA_Asp_GAC_elongated + 28 D_charged_in_tRNA_Asp_GAU_elongated + 25 E_charged_in_tRNA_Glu_GAA_elongated + 13 E_charged_in_tRNA_Glu_GAG_elongated + F_charged_in_tRNA_Phe_UUC_elongated + 23 F_charged_in_tRNA_Phe_UUU_elongated + 15 G_charged_in_tRNA_Gly_GGA_elongated + 5 G_charged_in_tRNA_Gly_GGG_elongated + 16 G_charged_in_tRNA_Gly_GGU_elongated + H_charged_in_tRNA_His_CAC_elongated + 15 H_charged_in_tRNA_His_CAU_elongated + 12 I_charged_in_tRNA_Ile_AUA_elongated + 4 I_charged_in_tRNA_Ile_AUC_elongated + 27 I_charged_in_tRNA_Ile_AUU_elongated + 29 K_charged_in_tRNA_Lys_AAA_elongated + 4 K_charged_in_tRNA_Lys_AAG_elongated + 5 L_charged_in_tRNA_Leu_CUA_elongated + L_charged_in_tRNA_Leu_CUC_elongated + 2 L_charged_in_tRNA_Leu_CUG_elongated + 7 L_charged_in_tRNA_Leu_CUU_elongated + 11 L_charged_in_tRNA_Leu_UUA_elongated + 5 L_charged_in_tRNA_Leu_UUG_elongated + 11 charged_in_tRNA_Met_AUG_elongated + 2 N_charged_in_tRNA_Asn_AAC_elongated + 24 N_charged_in_tRNA_Asn_AAU_elongated + 9 P_charged_in_tRNA_Pro_CCA_elongated + P_charged_in_tRNA_Pro_CCG_elongated + 7 P_charged_in_tRNA_Pro_CCU_elongated + 9 Q_charged_in_tRNA_Gln_CAA_elongated + 2 Q_charged_in_tRNA_Gln_CAG_elongated + 4 R_charged_in_tRNA_Arg_AGA_elongated + 3 R_charged_in_tRNA_Arg_CGA_elongated + 2 R_charged_in_tRNA_Arg_CGC_elongated + R_charged_in_tRNA_Arg_CGG_elongated + 10 R_charged_in_tRNA_Arg_CGU_elongated + 8 S_charged_in_tRNA_Ser_AGU_elongated + 6 S_charged_in_tRNA_Ser_UCA_elongated + 3 S_charged_in_tRNA_Ser_UCC_elongated + 2 S_charged_in_tRNA_Ser_UCG_elongated + 9 S_charged_in_tRNA_Ser_UCU_elongated + 8 T_charged_in_tRNA_Thr_ACA_elongated + 3 T_charged_in_tRNA_Thr_ACC_elongated + T_charged_in_tRNA_Thr_ACG_elongated + 5 T_charged_in_tRNA_Thr_ACU_elongated + 5 V_charged_in_tRNA_Val_GUA_elongated + 6 V_charged_in_tRNA_Val_GUC_elongated + 3 V_charged_in_tRNA_Val_GUG_elongated + 14 V_charged_in_tRNA_Val_GUU_elongated + 9 W_charged_in_tRNA_Trp_UGG_elongated + 7 Y_charged_in_tRNA_Tyr_UAC_elongated + 26 Y_charged_in_tRNA_Tyr_UAU_elongated + TU1G1R_1754_llmg_1455_initiated => 479 H2O + TU1G1R_1754_llmg_1455_elongated | cytosol | - | ribosome_70S_c | -
R_translation_termination_TU1G1R_1754_llmg_1455 | H2O + GTP C10H12N5O14P3 + TU1G1R_1754_llmg_1455_elongated => H+ + Phosphate + GDP C10H12N5O11P2 + llmg_1455_nascent | cytosol | - | RFRrf_UAA_UAG_Enzyme_c | -
R_translation_elongation_TU1G1R_1756_llmg_1457 | 8 A_charged_in_tRNA_Ala_GCA_elongated + 3 A_charged_in_tRNA_Ala_GCC_elongated + 4 A_charged_in_tRNA_Ala_GCG_elongated + 9 A_charged_in_tRNA_Ala_GCU_elongated + 5 C_charged_in_tRNA_Cys_UGU_elongated + 4 D_charged_in_tRNA_Asp_GAC_elongated + 20 D_charged_in_tRNA_Asp_GAU_elongated + 21 E_charged_in_tRNA_Glu_GAA_elongated + 4 E_charged_in_tRNA_Glu_GAG_elongated + 9 F_charged_in_tRNA_Phe_UUU_elongated + 14 G_charged_in_tRNA_Gly_GGA_elongated + 2 G_charged_in_tRNA_Gly_GGC_elongated + 6 G_charged_in_tRNA_Gly_GGG_elongated + 8 G_charged_in_tRNA_Gly_GGU_elongated + 4 H_charged_in_tRNA_His_CAC_elongated + 8 H_charged_in_tRNA_His_CAU_elongated + 3 I_charged_in_tRNA_Ile_AUA_elongated + 7 I_charged_in_tRNA_Ile_AUC_elongated + 13 I_charged_in_tRNA_Ile_AUU_elongated + 13 K_charged_in_tRNA_Lys_AAA_elongated + 5 K_charged_in_tRNA_Lys_AAG_elongated + 7 L_charged_in_tRNA_Leu_CUA_elongated + 2 L_charged_in_tRNA_Leu_CUC_elongated + 12 L_charged_in_tRNA_Leu_CUU_elongated + 12 L_charged_in_tRNA_Leu_UUA_elongated + 7 L_charged_in_tRNA_Leu_UUG_elongated + 13 charged_in_tRNA_Met_AUG_elongated + N_charged_in_tRNA_Asn_AAC_elongated + 7 N_charged_in_tRNA_Asn_AAU_elongated + 6 P_charged_in_tRNA_Pro_CCA_elongated + P_charged_in_tRNA_Pro_CCC_elongated + 3 P_charged_in_tRNA_Pro_CCG_elongated + 10 P_charged_in_tRNA_Pro_CCU_elongated + 9 Q_charged_in_tRNA_Gln_CAA_elongated + 3 Q_charged_in_tRNA_Gln_CAG_elongated + 7 R_charged_in_tRNA_Arg_AGA_elongated + 4 R_charged_in_tRNA_Arg_CGA_elongated + 5 R_charged_in_tRNA_Arg_CGC_elongated + 3 R_charged_in_tRNA_Arg_CGG_elongated + 3 R_charged_in_tRNA_Arg_CGU_elongated + 2 S_charged_in_tRNA_Ser_AGC_elongated + 2 S_charged_in_tRNA_Ser_AGU_elongated + 8 S_charged_in_tRNA_Ser_UCA_elongated + 3 S_charged_in_tRNA_Ser_UCG_elongated + S_charged_in_tRNA_Ser_UCU_elongated + 7 T_charged_in_tRNA_Thr_ACA_elongated + 5 T_charged_in_tRNA_Thr_ACC_elongated + 6 T_charged_in_tRNA_Thr_ACU_elongated + 3 V_charged_in_tRNA_Val_GUA_elongated + 5 V_charged_in_tRNA_Val_GUC_elongated + 2 V_charged_in_tRNA_Val_GUG_elongated + 13 V_charged_in_tRNA_Val_GUU_elongated + 3 W_charged_in_tRNA_Trp_UGG_elongated + 8 Y_charged_in_tRNA_Tyr_UAU_elongated + TU1G1R_1756_llmg_1457_initiated => 353 H2O + TU1G1R_1756_llmg_1457_elongated | cytosol | - | ribosome_70S_c | -
R_translation_termination_TU1G1R_1756_llmg_1457 | H2O + GTP C10H12N5O14P3 + TU1G1R_1756_llmg_1457_elongated => H+ + Phosphate + GDP C10H12N5O11P2 + llmg_1457_nascent | cytosol | - | RFRrf_UAA_UAG_Enzyme_c | -